Ubiquinone and other terpenoid-quinone biosynthesis in Corynebacterium accolens
Subsystem of 38284.26 (emmamglass/ProbioticsAndWomensHealth), a genome-scale metabolic model of Corynebacterium accolens. It holds 20 reactions and 16 genes.
The model file names no subsystems; reactions are grouped by the subsystem or pathway that their identifiers have in BiGG, VMH, KEGG or MetaCyc, so a group may be only a fragment of its pathway.
Gene identifiers with a prefix, such as cstr:CBE89_10290, appear to be sequence matches in KEGG and can belong to other species.

- L-Tyrosine + 2-Oxoglutarate <=> p-hydroxyphenylpyruvate + L-Glutamate in the cytosol. Tyrosine Transaminase (EC 2.6.1.1, 2.6.1.5, 2.6.1.57), encoded by cstr:CBE89_10290 or cfc:CFLV_08045 or cstr:CBE89_00260.
- delta-Tocopherol + S-Adenosyl-L-methionine => beta-Tocopherol + S-Adenosyl-homocysteine + H+ in the cytosol. RXN-2562 (EC 2.1.1.95), encoded by mmt:Metme_4393.
- 2-Polyprenyl-6-methoxy-1,4-benzoquinone + S-Adenosyl-L-methionine <=> 2-Polyprenyl-3-methyl-6-methoxy-1,4-benzoquinone + S-Adenosyl-homocysteine + H+ in the cytosol. R08774 (EC 2.1.1.201), encoded by nno:NONO_c69710 or mtem:GCE86_27395 or cstr:CBE89_11850.
- 2dmmq7 + S-Adenosyl-L-methionine <=> S-Adenosyl-homocysteine + H+ + mql7 in the cytosol. S-Adenosyl-L-Methione:Demethylmenaquinone Methyltransferase (EC 2.1.1.163), encoded by nno:NONO_c69710 or mtem:GCE86_27395 or cstr:CBE89_11850.
- Demethylmenaquinol + S-Adenosyl-L-methionine <=> S-Adenosyl-homocysteine + H+ + Menaquinol in the cytosol. S-adenosyl-L-methione:demethylmenaquinol methyltransferase (EC 2.1.1.163), encoded by nno:NONO_c69710 or mtem:GCE86_27395 or cstr:CBE89_11850.
- 2-Octaprenyl-3-methyl-5-hydroxy-6-methoxy-1,4-benzoquinone + S-Adenosyl-L-methionine <=> Ubiquinone-8 + S-Adenosyl-homocysteine + 3 H+ in the cytosol. R05614 (EC 2.1.1.64), encoded by cgt:cgR_1369.
- 2-Octaprenyl-6-hydroxyphenol + S-Adenosyl-L-methionine <=> 2-Octaprenyl-6-methoxyphenol + S-Adenosyl-homocysteine + H+ in the cytosol. S-Adenosyl-L-Methionine:3-(All-Trans-Octaprenyl)Benzene-1,2-Diol 2-O-Methyltransferase (EC 2.1.1.222), encoded by cgt:cgR_1369.
- 3-Polyprenylcatechol + S-Adenosyl-L-methionine <=> 2-Polyprenyl-6-methoxyphenol + S-Adenosyl-homocysteine + H+ in the cytosol. S-Adenosyl-L-Methionine:3-Polyprenylcatechol 1-O-Methyltransferase; (EC 2.1.1.-, 2.1.1.222), encoded by cgt:cgR_1369.
- 2-Polyprenyl-3-methyl-5-hydroxy-6-methoxy-1,4-benzoquinone + S-Adenosyl-L-methionine <=> S-Adenosyl-homocysteine + Q in the cytosol. R08781 (EC 2.1.1.114, 2.1.1.64), encoded by cgt:cgR_1369.
- mql7 + NADH + H+ <=> Menaquinol + NAD in the cytosol. Nadh:Menaquinone Oxidoreductase (EC 1.6.5.2), encoded by pact:CA264_10595.
- gamma-Tocopherol + S-Adenosyl-L-methionine => Vitamin E + S-Adenosyl-homocysteine + H+ in the cytosol. S-adenosyl-L-methionine:gamma-tocopherol 5-O-methyltransferase (EC 2.1.1.95), encoded by mmt:Metme_4393.
- 2-Octaprenyl-6-methoxy-1,4-benzoquinone + S-Adenosyl-L-methionine => 2-Octaprenyl-3-methyl-6-methoxy-1,4-benzoquinone + S-Adenosyl-homocysteine + H+ in the cytosol. rxn03397_c (EC 2.1.1.201), encoded by nno:NONO_c69710 or mtem:GCE86_27395 or cstr:CBE89_11850.
- SHCHC => Succinylbenzoate + H2O in the cytosol. (1R,6R)-6-hydroxy-2-succinylcyclohexa-2,4-diene-1-carboxylate hydrolyase (2-succinylbenzoate-forming) (EC 4.2.1.113), encoded by csp:WM42_1017.
- Succinylbenzoate + ATP + CoA => Succinylbenzoyl-CoA + PPi + AMP + H+ in the cytosol. O-Succinylbenzoate:CoA ligase (AMP-forming) (EC 6.2.1.26), encoded by ccj:UL81_01460.
- Succinylbenzoyl-CoA + H+ <=> H2O + 1,4-Dihydroxy-2-naphthoyl-CoA in the cytosol. Naphthoate Synthase (EC 4.1.3.36), encoded by car:cauri_0338.
- 1,4-Dihydroxy-2-naphthoyl-CoA + H2O => CoA + H+ + 1-4-Dihydroxy-2-naphthoate in the cytosol. 1,4-dihydroxy-2-naphthoyl-CoA hydrolase (EC 3.1.2.28), encoded by ccj:UL81_05870.
- 1-4-Dihydroxy-2-naphthoate + Phytyl diphosphate => Demethylphylloquinone + CO2 + PPi + 2 H+ in the cytosol. rxn04673 (EC 2.5.1.-), encoded by cfc:CFLV_01890.
- Demethylphylloquinone + S-Adenosyl-L-methionine => Vitamin K1 + S-Adenosyl-homocysteine + H+ in the cytosol. rxn04674 (EC 2.1.1.163), encoded by nno:NONO_c69710 or mtem:GCE86_27395 or cstr:CBE89_11850.
- Chorismate <=> Isochorismate in the cytosol. Menf (EC 5.4.4.2, 5.4.99.6), encoded by ccj:UL81_05330.
- Isochorismate + 2-Oxoglutarate + H+ => 2-Succinyl-5-enolpyruvyl-6-hydroxy-3-cyclohexene-1-carboxylate + CO2 in the cytosol. Sephchc Synthase (EC 2.2.1.9), encoded by csp:WM42_1014.

Genes: csp:WM42_1014, cstr:CBE89_10290, cfc:CFLV_08045, cstr:CBE89_00260, mmt:Metme_4393, pact:CA264_10595, nno:NONO_c69710, mtem:GCE86_27395, cstr:CBE89_11850, csp:WM42_1017, cfc:CFLV_01890, ccj:UL81_05330, ccj:UL81_05870, car:cauri_0338, ccj:UL81_01460, cgt:cgR_1369